Nicotinate and nicotinamide metabolism in Pseudomonas entomophila (strain L48)
Subsystem of Path2Models BMID000000141579, a genome-scale metabolic model of Pseudomonas entomophila (strain L48). It holds 19 reactions and 32 genes.
The model assigns no subsystems; reactions are grouped by the KEGG pathway of their KEGG reaction, so a group may be only a fragment of its pathway. Arrows are two-way because the pipeline did not curate directions.

1. L-aspartate:oxygen oxidoreductase (MNXR55085_i), EC 1.4.3.16
   H(+) + hydrogen peroxide + Iminoaspartate ⇌ dioxygen + L-aspartate(1-)  (intracellular)
   Genes: nadB or MetaCyc_GJB8_4078_MONOMER

2. L-aspartate:NADP+ oxidoreductase (deaminating) (MNXR60407_i), EC 1.4.1.21
   H(+) + H(+) + Iminoaspartate + NADPH ⇌ L-aspartate(1-) + NADP(+)  (intracellular)
   Genes: nadB

3. L-aspartate:NAD+ oxidoreductase (deaminating) (MNXR55081_i), EC 1.4.1.21
   H(+) + H(+) + NADH(2-) + Iminoaspartate ⇌ L-aspartate(1-) + NAD(+)  (intracellular)
   Genes: nadB

4. deamido-NAD+:ammonia ligase (AMP-forming) (MNXR3769_i), EC 6.3.1.5, 6.3.5.1
   H(+) + diphosphate(3-) + AMP + NAD(+) ⇌ NH4(+) + ATP + deamido-NAD(2-)  (intracellular)
   Genes: nadE or MetaCyc_GJB8_4673_MONOMER

5. Deamino-NAD+ nucleotidohydrolase (MNXR1659_i), EC 3.6.1.22, 3.6.1.9
   H2O + deamido-NAD(2-) ⇌ 2 H(+) + AMP + nicotinate beta-D-ribonucleotide  (intracellular)
   Genes: nudC

6. Nicotinate-nucleotide:pyrophosphate phosphoribosyltransferase (carboxylating) (MNXR55770_i), EC 2.4.2.19
   2 H(+) + 5-phosphoribosyl diphosphate + quinolinate(2-) ⇌ diphosphate(3-) + CO(2) + nicotinate beta-D-ribonucleotide  (intracellular)
   Genes: nadC or MetaCyc_GJB8_862_MONOMER

7. Nicotinate D-ribonucleotide phosphohydrolase (MNXR3870_i), EC 3.1.3.5
   nicotinate beta-D-ribonucleotide + H2O ⇌ beta-D-ribosylnicotinate + phosphate  (intracellular)
   Genes: PSEEN_RS09030 or surE

8. ATP:nicotinamide-nucleotide adenylyltransferase (MNXR3836_i), EC 2.7.7.1, 2.7.7.18
   H(+) + nicotinate beta-D-ribonucleotide + ATP ⇌ diphosphate(3-) + deamido-NAD(2-)  (intracellular)
   Genes: nadD or MetaCyc_GJB8_4591_MONOMER

9. Deamido-NAD+:L-glutamine amido-ligase (AMP-forming) (MNXR33034_i), EC 6.3.1.5, 6.3.5.1
   H2O + ATP + deamido-NAD(2-) + L-glutamine zwitterion ⇌ H(+) + diphosphate(3-) + AMP + NAD(+) + L-glutamate  (intracellular)
   Genes: nadE or MetaCyc_GJB8_4673_MONOMER

10. NAD+ phosphohydrolase (MNXR3745_i), EC 3.6.1.22, 3.6.1.9, 6.5.1.2
   H2O + NAD(+) ⇌ 2 H(+) + AMP + beta-nicotinamide D-ribonucleotide  (intracellular)
   Genes: nudC or MetaCyc_GJB8_2072_MONOMER

11. ATP:nicotinamide-nucleotide adenylyltransferase (MNXR3827_i), EC 2.7.7.1, 2.7.7.18
   H(+) + ATP + beta-nicotinamide D-ribonucleotide ⇌ diphosphate(3-) + NAD(+)  (intracellular)
   Genes: nadD

12. ATP:NAD+ 2'-phosphotransferase (MNXR3759_i), EC 2.7.1.23
   H(+) + NADP(+) + ADP ⇌ ATP + NAD(+)  (intracellular)
   Genes: PSEEN_RS07990 or PSEEN_RS00525 or PSEEN_RS00530 or PSEEN_RS00535 or sthA or MetaCyc_GJB8_1614_MONOMER

13. NADPH:NAD+ oxidoreductase (MNXR3771_i), EC 1.6.1.1, 1.6.1.2
   NADPH + NAD(+) ⇌ NADH(2-) + NADP(+)  (intracellular)
   Genes: sthA or PSEEN_RS00525 or PSEEN_RS00530 or PSEEN_RS00535 or PSEEN_RS07990 or MetaCyc_GJB8_105_MONOMER or MetaCyc_GJB8_106_MONOMER or MetaCyc_GJB8_107_MONOMER or MetaCyc_GJB8_3513_MONOMER

14. NADP+ 2'-phosphohydrolase (MNXR3767_i), EC 3.1.3.-
   H2O + NADP(+) ⇌ NAD(+) + phosphate  (intracellular)

15. Nicotinate D-ribonucleotide:diphosphate phosphoribosyltransferase (MNXR55749_i), EC 2.4.2.11
   H(+) + nicotinate + 5-phosphoribosyl diphosphate ⇌ diphosphate(3-) + nicotinate beta-D-ribonucleotide  (intracellular)
   Genes: pncB or pncB or MetaCyc_GJB8_1952_MONOMER or MetaCyc_GJB8_4672_MONOMER

16. Nicotinamide ribonucleotide phosphohydrolase (MNXR15016_i), EC 3.1.3.5
   H2O + beta-nicotinamide D-ribonucleotide ⇌ beta-nicotinamide D-riboside + phosphate  (intracellular)
   Genes: PSEEN_RS09030 or surE or MetaCyc_GJB8_1833_MONOMER

17. N-ribosylnicotinamide ribohydrolase (MNXR56074_i), EC 3.2.2.1, 3.2.2.3
   H(+) + nicotinamide + beta-D-ribose ⇌ beta-nicotinamide D-riboside + H2O  (intracellular)
   Genes: PSEEN_RS09130

18. Nicotinamide amidohydrolase (MNXR3835_i), EC 3.5.1.19
   H2O + nicotinamide ⇌ NH4(+) + nicotinate  (intracellular)
   Genes: PSEEN_RS09580 or MetaCyc_GJB8_2731_MONOMER or MetaCyc_GJB8_1953_MONOMER

19. glycerone phosphate:iminosuccinate alkyltransferase (cyclizing) (MNXR55871_i), EC 2.5.1.72
   Iminoaspartate + glycerone phosphate ⇌ 2 H2O + quinolinate(2-) + phosphate  (intracellular)
   Genes: nadA or MetaCyc_GJB8_3855_MONOMER